FATTY ACID METABOLISM in an organism or community that the file does not name (part 1 of 7)
Subsystem of reduced_model_S24 (LewisLabUCSD/iCHO3K), a genome-scale metabolic model of an organism or community that the file does not name. It holds 1300 reactions and 129 genes.

- (s)-3-hydroxydecanoyl-coa ⇌ h2o + trans-dec-2-enoyl-coa in the mitochondrion. 3-hydroxyacyl-CoA dehydratase (n-C10:0), encoded by Ehhadh or Echs1.
- NADP+ + decanoyl-coa (n-c10:0coa) ⇌ H+ + NADPH + trans-dec-2-enoyl-coa in the mitochondrion. Trans-Dec-2-Enoyl Coenzyme A Reductase, encoded by Pecr or Mecr.
- h2o + 2-trans-7-cis-decadienoyl-coa ⇌ (S)-3-hydroxy-(7Z)-decanoyl-CoA in the mitochondrion. 3-hydroxyacyl-CoA dehydratase (n-3,C10:2), encoded by Hadha.
- NAD+ + (S)-3-hydroxy-(7Z)-decanoyl-CoA → H+ + NADH + (S)-3-oxo-(7Z)-decanoyl-CoA in the mitochondrion. 3-hydroxyacyl-CoA dehydrogenase (n-3,C10:2), encoded by Hadha.
- CoA + (S)-3-oxo-(7Z)-decanoyl-CoA → acetyl-coa + 5-octenoyl coenzyme a in the mitochondrion. acetyl-CoA C-acyltransferase (n-3,C10:2), encoded by Acaa2 or Hadhb.
- CoA + 3-oxomyrist-7-enoyl coenzyme a ⇌ acetyl-coa + (5z)-dodecenoyl-coa in the mitochondrion. acetyl-CoA C-acyltransferase (n-7,C14:1), encoded by Acaa2 or Hadhb.
- CoA + 3-ketopalmitoleoyl-CoA ⇌ acetyl-coa + cis-7-tetradecenoyl-CoA in the mitochondrion. acetyl-CoA C-acyltransferase (n-9,C18:1), encoded by Acaa2 or Hadhb.
- acetyl-coa + 4z,7z,10z-hexadecatrienoyl coenzyme a ⇌ CoA + 3-oxo-(6Z,9Z,12Z,15Z)-ocatadecatetraenoyl-CoA in the mitochondrion. Acetyl Coenzyme A C-Acyltransferase, encoded by Acaa2.
- CoA + 3-oxo-(6Z,9Z,12Z,15Z)-ocatadecatetraenoyl-CoA → acetyl-coa + 4z,7z,10z-hexadecatrienoyl coenzyme a in the mitochondrion. acetyl-CoA C-acyltransferase (n-6,C18:3), encoded by Acaa2 or Hadhb or Acaa2.
- FAD + 4z,7z,10z-hexadecatrienoyl coenzyme a → FADH2 + (2Z,4Z,7Z,10Z)-hexadecatetraenoyl-CoA in the mitochondrion. acyl-CoA dehydrogenase (n-6,C16:3), encoded by Acadl or Acadvl or Acad9.
- H+ + NADPH + (2Z,4Z,7Z,10Z)-hexadecatetraenoyl-CoA ⇌ NADP+ + 3z,7z,10z-hexadecatrienoyl coenzyme a in the mitochondrion. 2,4 Dienoyl-CoA reductase (n-6,C16:3), encoded by Decr1.
- trans,cis,cis-2,7,10-hexadecatrienoyl-coa ⇌ 3z,7z,10z-hexadecatrienoyl coenzyme a in the mitochondrion. Dodecenoyl-CoA isomerase (n-6,C16:3), encoded by Eci2 or Eci1.
- H+ + NADPH + (2E,4Z,7Z,10Z)-hexadecatetraenoyl-CoA ⇌ NADP+ + 3z,7z,10z-hexadecatrienoyl coenzyme a in the mitochondrion. 2, 4-Dienoyl Coenzyme A Reductase (NADPH), encoded by Decr1 or Decr2.
- H+ + NADPH + (2Z,4Z,7Z,10Z)-hexadecatetraenoyl-CoA → NADP+ + 3,7,10-hexadecatrienoyl coenzyme a in the mitochondrion. Fatty Acid Beta Oxidation (C16:4->C16:3), Mitochondrial, encoded by Decr1.
- 3,7,10-hexadecatrienoyl coenzyme a → 2,7,10-hexadecatrienoyl coenzyme a in the mitochondrion. Isomerization (C16:3), Mitochondrial, encoded by Eci1.
- h2o + CoA + NAD+ + 2,7,10-hexadecatrienoyl coenzyme a → acetyl-coa + H+ + NADH + cis,cis-myristo-5,8-dienoyl coenzyme a in the mitochondrion. Fatty Acid Beta Oxidation (C16:3->C14:2), Mitochondrial, encoded by Hadha and Hadhb.
- CoA + 3-oxo-cis-8-tetradecenoyl coenzyme a ⇌ acetyl-coa + cis-6-dodecenoyl coenzyme a in the mitochondrion. Acetyl Coenzyme A C-Acyltransferase, encoded by Acaa2 or Hadhb or Scp2.
- o2 + cis-6-dodecenoyl coenzyme a → hydrogen peroxide + (2-trans,6-cis)-dodeca-2,6-dienoyl-CoA in the mitochondrion. Acyl Coenzyme A Oxidase, encoded by Acox1.
- (2-trans,6-cis)-dodeca-2,6-dienoyl-CoA ⇌ cis,cis-3,6-dodecadienoyl coenzyme a in the mitochondrion. Dodecenoyl-CoA isomerase (n-6,C14:2), encoded by Eci2 or Eci1.
- h2o + CoA + NAD+ + cis,cis-3,6-dodecadienoyl coenzyme a → acetyl-coa + H+ + NADH + 4-cis-decenoyl-coa (c10:1 fatty acyl-coa, derived from c18:2) in the mitochondrion. Beta oxidation of long chain fatty acid, encoded by (Eci1 or LOC100773350) and (Echs1 or Hadh) and Hadha and (Acaa2 or Hadhb).
- CoA + 3-oxo-4(r),8-dimethyl-nonanoyl-coa ⇌ acetyl-coa + 2(r),6-dimethyl-heptanoyl coenzyme a in the mitochondrion. Acetyl Coenzyme A C-Acyltransferase, encoded by Acaa2 or Hadhb or Scp2.
- 2(s),6-dimethyl-heptanoyl coenzyme a ⇌ 2(r),6-dimethyl-heptanoyl coenzyme a in the mitochondrion. Alpha-Methylacyl Coenzyme A Racemase, encoded by LOC100758278.
- CoA + 3-oxo-4-methyl-pentanoyl coenzyme a ⇌ acetyl-coa + isobutyryl-coa in the mitochondrion. Acetyl Coenzyme A C-Acyltransferase, encoded by Acaa2 or Hadhb or Scp2.
- h2o + CoA + NAD+ + NADPH + FAD + 4-cis-decenoyl-coa (c10:1 fatty acyl-coa, derived from c18:2) → acetyl-coa + NADH + NADP+ + FADH2 + octanoyl-coa (n-c8:0coa) in the mitochondrion. Beta oxidation of fatty acid, encoded by Acadm or Acadl or (Acadvl and Hadha and Hadhb and Decr1 and Eci1) or LOC100773350 or Eci2.
- H+ + NADPH + (2e)-octenoyl coenzyme a ⇌ NADP+ + octanoyl-coa (n-c8:0coa) in the mitochondrion. Trans-2-enoyl-CoA reductase (NADPH) (C8:0) (EC 1.3.1.38, 1.3.1.8), encoded by Mecr.
- h2o + octanoyl-coa (n-c8:0coa) → CoA + H+ + octanoate (n-c8:0) in the mitochondrion. mitochondrial acyl-CoA thioesterase (C8:0), encoded by Acot7 or Them4 or Acot13.
- CoA + atp c10h12n5o13p3 + octanoate (n-c8:0) → amp c10h12n5o7p + diphosphate + octanoyl-coa (n-c8:0coa) in the mitochondrion. fatty-acid--CoA ligase (n-C8:0), mitochondrial, encoded by LOC100767739 or LOC100767354 or Acsm3 or Acsf2.
- h2o + CoA + NAD+ + FAD + octanoyl-coa (n-c8:0coa) → acetyl-coa + H+ + NADH + FADH2 + hexanoyl-coa (n-c6:0coa) in the mitochondrion. Fatty Acid Beta Oxidation (C8->C6), Mitochondrial, encoded by Acadm and Echs1 and Hadh and Acaa2.
- hexanoyl-coa (n-c6:0coa) [mitochondrion] → hexanoyl coenzyme a (n-c6:0coenzyme a) [cytosol]. Transport of Hexanoyl Coenzyme A (N-C6:0CoA) from Mitochondria into Cytosol, encoded by Dbi.
- hexanoyl coenzyme a (n-c6:0coenzyme a) + l-carnitine ⇌ CoA + hexanoyl carnitine in the cytosol. Production of Hexanoylcarnitine, encoded by Cpt1a or Cpt1b or Cpt1c.
- FAD + hexanoyl-coa (n-c6:0coa) → FADH2 + trans-hex-2-enoyl-coa in the mitochondrion. acyl-CoA dehydrogenase (n-C6:0), encoded by Acads or Acadm or Acadsb or Acadl.
- h2o + trans-hex-2-enoyl-coa ⇌ (S)-3-Hydroxyhexanoyl-CoA in the mitochondrion. 3-hydroxyacyl-CoA dehydratase (n-C6:0), encoded by Hadha.
- NAD+ + (S)-3-Hydroxyhexanoyl-CoA → H+ + NADH + 3-oxohexanoyl-coa in the mitochondrion. 3-hydroxyacyl-CoA dehydrogenase (n-C6:0), encoded by Hadha or Ehhadh or Hadh or Hsd17b10 or Hadhb.
- CoA + 3-oxohexanoyl-coa → acetyl-coa + butanoyl-coa in the mitochondrion. acetyl-CoA C-acyltransferase (n-C6:0), encoded by Acaa2 or Hadhb or Scp2.
- trans-hex-2-enoyl-coa ⇌ 3-hexenoyl coenzyme a in the mitochondrion. Dodecenoyl-CoA isomerase (n-3,C8:1), encoded by Eci2 or Eci1.
- h2o + CoA + NAD+ + 3-hexenoyl coenzyme a → acetyl-coa + H+ + NADH + butanoyl-coa in the mitochondrion. Beta oxidation of fatty acid, encoded by (Eci1 or LOC100773350 or Eci2) and Hadha and Hadhb.
- H+ + NADPH + trans-hex-2-enoyl-coa ⇌ NADP+ + hexanoyl-coa (n-c6:0coa) in the mitochondrion. Trans-Hex-2-Enoyl Coenzyme A Reductase, encoded by Pecr or Mecr.
- FAD + octanoyl-coa (n-c8:0coa) → FADH2 + (2e)-octenoyl coenzyme a in the mitochondrion. acyl-CoA dehydrogenase (n-C8:0), encoded by Acadm or Acadl.
- NADP+ + octanoyl-coa (n-c8:0coa) ⇌ H+ + NADPH + (2e)-octenoyl coenzyme a in the mitochondrion. Trans-Oct-2-Enoyl Coenzyme A Reductase, encoded by Pecr or Mecr.
- h2o + (2e)-octenoyl coenzyme a ⇌ (s)-3-hydroxyoctanoyl-coa in the mitochondrion. 3-hydroxyacyl-CoA dehydratase (n-C8:0), encoded by Hadha.
- NAD+ + (s)-3-hydroxyoctanoyl-coa → H+ + NADH + 3-oxo-octanoyl coenzyme a in the mitochondrion. 3-hydroxyacyl-CoA dehydrogenase (n-C8:0), encoded by Hadha or Ehhadh or Hadh or Hsd17b10 or Hadhb.
- CoA + 3-oxo-octanoyl coenzyme a → acetyl-coa + hexanoyl-coa (n-c6:0coa) in the mitochondrion. acetyl-CoA C-acyltransferase (n-C8:0), encoded by Acaa2 or Hadhb or Scp2.
- FAD + 4-cis-decenoyl-coa (c10:1 fatty acyl-coa, derived from c18:2) → FADH2 + 2-trans-4-cis-decadienoyl-coa in the mitochondrion. acyl-CoA dehydrogenase (n-6,C10:1), encoded by Acadl or Acadvl or Acad9.
- H+ + NADPH + 2-trans-4-cis-decadienoyl-coa ⇌ NADP+ + trans-3-decenoyl-CoA in the mitochondrion. 2,4 Dienoyl-CoA reductase (n-6,C10:1), encoded by Decr1.
- h2o + CoA + NAD+ + trans-3-decenoyl-CoA → acetyl-coa + H+ + NADH + octanoyl-coa (n-c8:0coa) in the mitochondrion. Beta oxidation fatty acid, encoded by (Eci1 or LOC100773350 or Eci2) and Hadha and Hadhb.
- H+ + NADH + 2-trans-4-cis-decadienoyl-coa → NAD+ + trans-3-decenoyl-CoA in the mitochondrion. 2, 4-Dienoyl Coenzyme A Reductase (NADPH), encoded by Decr1 or Decr2.
- cis,cis-3,6-dodecadienoyl coenzyme a → 2,6-dodecadienoyl coenzyme a in the mitochondrion. Isomerization (C12:2), Mitochondrial, encoded by Eci1.
- h2o + CoA + NAD+ + 2,6-dodecadienoyl coenzyme a → acetyl-coa + H+ + NADH + 4-cis-decenoyl-coa (c10:1 fatty acyl-coa, derived from c18:2) in the mitochondrion. Fatty Acid Beta Oxidation (C12:2->C10:1), Mitochondrial, encoded by (Echs1 or Hadh) and Hadha and (Acaa2 or Hadhb).
- 2 H+ + FAD + cis,cis-3,6-dodecadienoyl coenzyme a → FADH2 + (2-trans,6-cis)-dodeca-2,6-dienoyl-CoA in the mitochondrion. Dodecenoyl Coenzyme A Isomerase, encoded by Ech1 or Eci1 or Eci2.
- h2o + (2-trans,6-cis)-dodeca-2,6-dienoyl-CoA ⇌ (3s)-3-hydroxydodec-cis-6-enoyl-coa in the mitochondrion. 3-hydroxyacyl-CoA dehydratase (n-6,C12:2), encoded by Hadha.
- NAD+ + (3s)-3-hydroxydodec-cis-6-enoyl-coa → H+ + NADH + 3-oxolaur-6-cis-enoyl-coa in the mitochondrion. 3-hydroxyacyl-CoA dehydrogenase (n-6,C12:1), encoded by Hadha or Hadh.
- CoA + 3-oxolaur-6-cis-enoyl-coa → acetyl-coa + trans4decenoyl coenzyme a in the mitochondrion. acetyl-CoA C-acyltransferase (n-6,C12:1), encoded by Acaa2 or Hadhb.
- FAD + trans4decenoyl coenzyme a → FADH2 + cis2trans4decadienoyl coenzyme a in the mitochondrion. acyl-CoA dehydrogenase (n-6,C10:1), encoded by Acadm or Acadl or Acadvl or Acad9.
- H+ + NADH + cis2trans4decadienoyl coenzyme a → NAD+ + trans-3-decenoyl-CoA in the mitochondrion. 3-hydroxyacyl-CoA dehydrogenase (n-6,C10:1), encoded by Hadha or Hadh.
- CoA + 3-oxolaur-6-cis-enoyl-coa → acetyl-coa + 4-cis-decenoyl-coa (c10:1 fatty acyl-coa, derived from c18:2) in the mitochondrion. acetyl-CoA C-acyltransferase (n-6,C12:1), encoded by Acaa2 or Hadhb.
- h2o + CoA + NAD+ + FAD + cis,cis-myristo-5,8-dienoyl coenzyme a → acetyl-coa + H+ + NADH + FADH2 + cis,cis-3,6-dodecadienoyl coenzyme a in the mitochondrion. Fatty Acid Beta Oxidation (C14:2->C12:2), Mitochondrial, encoded by Acadvl and Hadha and Hadhb.
- FAD + cis,cis-myristo-5,8-dienoyl coenzyme a → FADH2 + trans-2-cis,cis-5,8-tetradecatrienoyl coenzyme a in the mitochondrion. acyl-CoA dehydrogenase (n-6,C14:2), encoded by Acadm or Acadl.
- h2o + trans-2-cis,cis-5,8-tetradecatrienoyl coenzyme a ⇌ 3(s)-hydroxy-5z,8z-tetradecadienoyl coenzyme a in the mitochondrion. 3-hydroxyacyl-CoA dehydratase (n-6,C14:2), encoded by Hadha.
- NAD+ + 3(s)-hydroxy-5z,8z-tetradecadienoyl coenzyme a → H+ + NADH + 3-oxo-cis,cis-5,8-tetradecadienoyl-coa in the mitochondrion. 3-hydroxyacyl-CoA dehydrogenase (n-6,C14:2), encoded by Hadha.
- CoA + 3-oxo-cis,cis-5,8-tetradecadienoyl-coa → acetyl-coa + cis,cis-3,6-dodecadienoyl coenzyme a in the mitochondrion. acetyl-CoA C-acyltransferase (n-6,C14:2), encoded by Acaa2 or Hadhb.
- trans-2-cis,cis-5,8-tetradecatrienoyl coenzyme a ⇌ (3e,5z,8z)-tetradecatrienoyl coenzyme a in the mitochondrion. Dodecenoyl Coenzyme A Isomerase, encoded by Eci1 or Eci2 or Ehhadh.
- (3e,5z,8z)-tetradecatrienoyl coenzyme a ⇌ trans-2-cis,cis-4,8-tetradecatrienoyl coenzyme a in the mitochondrion. RE3000M, encoded by Ech1.
- H+ + NADPH + trans-2-cis,cis-4,8-tetradecatrienoyl coenzyme a ⇌ NADP+ + trans-3-cis-8-tetradecadienoyl coenzyme a in the mitochondrion. 2,4-Dienoyl Coenzyme A Reductase (NADPH), encoded by Decr1.
- trans-2-cis-8-tetradecadienoyl coenzyme a ⇌ trans-3-cis-8-tetradecadienoyl coenzyme a in the mitochondrion. Dodecenoyl Coenzyme A Isomerase, encoded by Eci1 or Eci2 or Ehhadh.
- h2o + CoA + NAD+ + NADPH + FAD + 4z,7z,10z-hexadecatrienoyl coenzyme a → acetyl-coa + NADH + NADP+ + FADH2 + cis,cis-myristo-5,8-dienoyl coenzyme a in the mitochondrion. Beta oxidation of long chain fatty acid, encoded by (Acadvl or Acadl) and (Echs1 or Hadh or Hadha) and (Acaa2 or Hadhb) and (Eci1 or LOC100773350).
- o2 + 4z,7z,10z-hexadecatrienoyl coenzyme a → hydrogen peroxide + (2E,4Z,7Z,10Z)-hexadecatetraenoyl-CoA in the mitochondrion. Medium-Chain Acyl Coenzyme A Dehydrogenase, encoded by Acadvl or Acadl or Acadm or Acad9.
- CoA + 3-oxo-(6Z,9Z,12Z,15Z)-ocatadecatetraenoyl-CoA → acetyl-coa + (4Z,7Z,10Z,13Z)-hexadecatetraenoyl-CoA in the mitochondrion. acetyl-CoA C-acyltransferase (n-3,C18:4), encoded by Acaa2 or Hadhb.
- h2o + CoA + NAD+ + NADPH + FAD + (4Z,7Z,10Z,13Z)-hexadecatetraenoyl-CoA → acetyl-coa + NADH + NADP+ + FADH2 + cis,cis,cis-5,8,11-tetradecatrienoyl-coa in the mitochondrion. Beta oxidation of fatty acid, encoded by (Acadvl or Acadl) and (Echs1 or Hadh or Hadha) and (Acaa2 or Hadhb) and (Eci1 or LOC100773350) and (Eci1 or LOC100773350 or Eci2).
- FAD + cis,cis,cis-5,8,11-tetradecatrienoyl-coa → FADH2 + (2Z,5Z,8Z,11Z)-tetradecatetraenoyl-CoA in the mitochondrion. acyl-CoA dehydrogenase (n-3,C14:3), encoded by Acadm or Acadl.
- h2o + (2Z,5Z,8Z,11Z)-tetradecatetraenoyl-CoA ⇌ (S)-3-hydroxy-(5Z,8Z,11Z)-tetradecatrienoyl-CoA in the mitochondrion. 3-hydroxyacyl-CoA dehydratase (n-3,C14:3), encoded by Hadha.
- NAD+ + (S)-3-hydroxy-(5Z,8Z,11Z)-tetradecatrienoyl-CoA → H+ + NADH + 3-oxo-(5Z,8Z,11Z)-tetradecatrienoyl-CoA in the mitochondrion. 3-hydroxyacyl-CoA dehydrogenase (n-3,C14:3), encoded by Hadha.
- CoA + 3-oxo-(5Z,8Z,11Z)-tetradecatrienoyl-CoA → acetyl-coa + cis,cis,cis-3,6,9-dodecatrienoyl-coa in the mitochondrion. acetyl-CoA C-acyltransferase (n-3,C14:3), encoded by Acaa2 or Hadhb.
- (2e,6z,9z)-dodecatrienoyl-coa ⇌ cis,cis,cis-3,6,9-dodecatrienoyl-coa in the mitochondrion. Dodecenoyl-CoA isomerase (n-3,C12:3), encoded by Eci2 or Eci1.
- FAD + (4Z,7Z,10Z,13Z)-hexadecatetraenoyl-CoA → FADH2 + (2Z,4Z,7Z,10Z,13Z)-hexadecapentenoyl-CoA in the mitochondrion. acyl-CoA dehydrogenase (n-3,C16:4), encoded by Acadl or Acadvl or Acad9.
- H+ + NADPH + (2Z,4Z,7Z,10Z,13Z)-hexadecapentenoyl-CoA ⇌ NADP+ + (3Z,7Z,10Z,13Z)-hexadecatetraenoyl-CoA in the mitochondrion. 2,4 Dienoyl-CoA reductase (n-3,C16:4), encoded by Decr1.
- 2,7,10,13-hexadecatetraenoyl coenzyme a ⇌ (3Z,7Z,10Z,13Z)-hexadecatetraenoyl-CoA in the mitochondrion. Dodecenoyl-CoA isomerase (n-3,C16:4), encoded by Eci2 or Eci1.
- FAD + cis-7-tetradecenoyl-CoA ⇌ FADH2 + trans,cis-myristo-2,7-dienoyl coenzyme a in the mitochondrion. acyl-CoA dehydrogenase (n-7,C14:1), encoded by Acadm or Acadl or Acadvl or Acad9.
- h2o + trans,cis-myristo-2,7-dienoyl coenzyme a ⇌ (S)-3-hydroxy-(7Z)-tetradecenoyl-CoA in the mitochondrion. 3-hydroxyacyl-CoA dehydratase (n-7,C14:1), encoded by Hadha.
- NAD+ + (S)-3-hydroxy-(7Z)-tetradecenoyl-CoA ⇌ H+ + NADH + 3-oxomyrist-7-enoyl coenzyme a in the mitochondrion. 3-hydroxyacyl-CoA dehydrogenase (n-7,C14:1), encoded by Hsd17b10 or Hadha or Hadh.
- (S)-3-hydroxy-(7Z)-tetradecenoyl-CoA [mitochondrion] ⇌ (S)-3-hydroxy-(7Z)-tetradecenoyl-CoA [cytosol]. Transport of 3-Hydroxytetradecenoyl Coenzyme A from Mitochondria into Cytosol, encoded by Dbi.
- l-carnitine + (S)-3-hydroxy-(7Z)-tetradecenoyl-CoA ⇌ CoA + 3-hydroxy tetradecenoyl-7-carnitine in the cytosol. Production of 3-Hydroxytetradecenoyl Carnitine, encoded by Cpt1a or Cpt1b or Cpt1c.
- 3-hydroxy tetradecenoyl-7-carnitine [cytosol] → 3-hydroxy tetradecenoyl-7-carnitine [extracellular space]. Excretion of 3-Hydroxy Tetradecenoyl-7-Carnitine, encoded by LOC100755796.
- h2o + CoA + NAD+ + FAD + cis-7-tetradecenoyl-CoA → acetyl-coa + H+ + NADH + FADH2 + (5e)c12:1 fatty acyl-coa, derived from c18:1 in the mitochondrion. Beta oxidation fatty acid, encoded by Acadl and Hadha and Hadhb.
- h2o + CoA + NAD+ + FAD + (5e)c12:1 fatty acyl-coa, derived from c18:1 → acetyl-coa + H+ + NADH + FADH2 + trans-3-decenoyl-CoA in the mitochondrion. Beta oxidation fatty acid, encoded by (Acadm or Acadl or Acadvl) and Hadha and Hadhb.
- FADH2 + (5z)-dodecenoyl-coa ⇌ FAD + trans,cis-dodeca-2,5-dienoyl coenzyme a in the mitochondrion. acyl-CoA dehydrogenase (n-5,C12:1), encoded by Acadl or Acadvl or Acad9.
- FADH2 + trans,cis-dodeca-2,5-dienoyl coenzyme a ⇌ FAD + (5z)-dodecenoyl-coa in the mitochondrion. RE2915M, encoded by Acadm or Acadl or Acadsb or Acad11.
- h2o + CoA + NAD+ + FAD + (5z)-dodecenoyl-coa → acetyl-coa + H+ + NADH + FADH2 + trans-3-decenoyl-CoA in the mitochondrion. Fatty Acid Beta Oxidation (C12:1->C10:1), Mitochondrial, encoded by Acadm and Echs1 and Hadh and Acaa2.
- trans-dodec-2-enoyl-coa ⇌ (5z)-dodecenoyl-coa in the mitochondrion. Dodecenoyl Coenzyme A Isomerase, encoded by Ech1 or Eci1 or Eci2.
- FAD + 5-octenoyl coenzyme a → FADH2 + (2e,5z)-octadienoyl-coa in the mitochondrion. acyl-CoA dehydrogenase (n-3,C8:1), encoded by Acads or Acadm or Acadsb or Acadl.
- h2o + (2e,5z)-octadienoyl-coa ⇌ 3(S)-hydroxy-(5Z)-Octenoyl-CoA in the mitochondrion. 3-hydroxyacyl-CoA dehydratase (n-3,C8:1), encoded by Hadha.
- NAD+ + 3(S)-hydroxy-(5Z)-Octenoyl-CoA → H+ + NADH + 3-oxo-(5Z)-Octenoyl-CoA in the mitochondrion. 3-hydroxyacyl-CoA dehydrogenase (n-3,C8:1), encoded by Hadha.
- CoA + 3-oxo-(5Z)-Octenoyl-CoA → acetyl-coa + 3-hexenoyl coenzyme a in the mitochondrion. acetyl-CoA C-acyltransferase (n-3,C8:1), encoded by Acaa2 or Hadhb.
- h2o + CoA + NAD+ + FAD + 5-octenoyl coenzyme a → acetyl-coa + H+ + NADH + FADH2 + 3-hexenoyl coenzyme a in the mitochondrion. Fatty Acid Beta Oxidation (C8:1->C6:1), Mitochondrial, encoded by Acadm and Echs1 and Hadh and Acaa2.
- h2o + (2e,6z,9z)-dodecatrienoyl-coa ⇌ (S)-3-hydroxy-(6Z,9Z)-dodecadienoyl-CoA in the mitochondrion. 3-hydroxyacyl-CoA dehydratase (n-3,C12:3), encoded by Hadha.
- NAD+ + (S)-3-hydroxy-(6Z,9Z)-dodecadienoyl-CoA → H+ + NADH + (S)-3-hydroxy-(6Z,9Z)-dodecadienoyl-CoA in the mitochondrion. 3-hydroxyacyl-CoA dehydrogenase (n-3,C12:3), encoded by Hadha.
- CoA + (S)-3-hydroxy-(6Z,9Z)-dodecadienoyl-CoA → acetyl-coa + (4z,7z)-decadienoyl-coa in the mitochondrion. acetyl-CoA C-acyltransferase (n-3,C12:3), encoded by Acaa2 or Hadhb.
- FAD + (4z,7z)-decadienoyl-coa → FADH2 + 2-trans-4-cis-7-cis-decatrienoyl-coa in the mitochondrion. acyl-CoA dehydrogenase (n-3,C10:2), encoded by Acadl or Acadvl or Acad9.
- H+ + NADPH + 2-trans-4-cis-7-cis-decatrienoyl-coa ⇌ NADP+ + (3z,7z)-decadienoyl-coa in the mitochondrion. 2,4 Dienoyl-CoA reductase (n-3,C10:2), encoded by Decr1.
- 2-trans-7-cis-decadienoyl-coa ⇌ (3z,7z)-decadienoyl-coa in the mitochondrion. Dodecenoyl-CoA isomerase (n-3,C10:2), encoded by Eci2 or Eci1.
- h2o + (2Z,6Z,9Z,12Z,15Z)-octadecapentenoyl-CoA ⇌ (S)-3-hydroxy-(6Z,9Z,12Z,15Z)-ocatadecatetraenoyl-CoA in the peroxisome. 3-hydroxyacyl-CoA dehydratase (n-3,C18:4), encoded by Hsd17b4 or Ehhadh.
- h2o + (2Z,6Z,9Z,12Z)-octadecatetraenoyl-CoA ⇌ (S)-3-hydroxy-(6Z,9Z,12Z,15Z)-ocatadecatetraenoyl-CoA in the peroxisome. 3-hydroxyacyl-CoA dehydratase (n-6,C18:3), encoded by Hsd17b4 or Ehhadh.
- NAD+ + (S)-3-hydroxy-(6Z,9Z,12Z,15Z)-ocatadecatetraenoyl-CoA → H+ + NADH + 3-oxo-(6Z,9Z,12Z,15Z)-ocatadecatetraenoyl-CoA in the peroxisome. 3-hydroxyacyl-CoA dehydrogenase (n-6,C18:3), encoded by Hsd17b4 or Ehhadh.
- CoA + 3-oxo-(6Z,9Z,12Z,15Z)-ocatadecatetraenoyl-CoA → acetyl-coa + (4Z,7Z,10Z,13Z)-hexadecatetraenoyl-CoA in the peroxisome. acetyl-CoA C-acyltransferase (n-3,C18:4), encoded by LOC100754813 or LOC100753943.
- o2 + (4Z,7Z,10Z,13Z)-hexadecatetraenoyl-CoA → hydrogen peroxide + (2Z,4Z,7Z,10Z,13Z)-hexadecapentenoyl-CoA in the peroxisome. acyl-CoA oxidase (n-3,C16:4), encoded by Acox1.
- H+ + NADPH + (2Z,4Z,7Z,10Z,13Z)-hexadecapentenoyl-CoA ⇌ NADP+ + (3Z,7Z,10Z,13Z)-hexadecatetraenoyl-CoA in the peroxisome. 2,4 Dienoyl-CoA reductase (n-3,C16:4), encoded by Decr2 or Pecr.
- (2Z,7Z,10Z,13Z)-hexadecatetraenoyl-CoA ⇌ (3Z,7Z,10Z,13Z)-hexadecatetraenoyl-CoA in the peroxisome. Dodecenoyl-CoA isomerase (n-3,C16:4), encoded by Eci2 or Ehhadh.
- (3Z,7Z,10Z,13Z)-hexadecatetraenoyl-CoA → (2Z,7Z,10Z,13Z)-hexadecatetraenoyl-CoA in the peroxisome. Isomerization (C16:4), Peroxisomal, encoded by Ehhadh or Eci2.
- h2o + (2Z,7Z,10Z,13Z)-hexadecatetraenoyl-CoA ⇌ (S)-3-hydroxy-(7Z,10Z,13Z)-hexadecatrienoyl-CoA in the peroxisome. 3-hydroxyacyl-CoA dehydratase (n-3,C16:3), encoded by Hsd17b4 or Ehhadh.
- NAD+ + (S)-3-hydroxy-(7Z,10Z,13Z)-hexadecatrienoyl-CoA → H+ + NADH + 3-oxo-(7Z,10Z,13Z)-hexadecatrienoyl-CoA in the peroxisome. 3-hydroxyacyl-CoA dehydrogenase (n-3,C16:3), encoded by Hsd17b4 or Ehhadh.
- CoA + 3-oxo-(7Z,10Z,13Z)-hexadecatrienoyl-CoA → acetyl-coa + cis,cis,cis-5,8,11-tetradecatrienoyl-coa in the peroxisome. acetyl-CoA C-acyltransferase (n-3,C16:3), encoded by LOC100754813 or LOC100753943.
- o2 + cis,cis,cis-5,8,11-tetradecatrienoyl-coa → hydrogen peroxide + (2Z,5Z,8Z,11Z)-tetradecatetraenoyl-CoA in the peroxisome. acyl-CoA oxidase (n-3,C14:3), encoded by Acox1.
- h2o + (2Z,5Z,8Z,11Z)-tetradecatetraenoyl-CoA ⇌ (S)-3-hydroxy-(5Z,8Z,11Z)-tetradecatrienoyl-CoA in the peroxisome. 3-hydroxyacyl-CoA dehydratase (n-3,C14:3), encoded by Hsd17b4 or Ehhadh.
- NAD+ + (S)-3-hydroxy-(5Z,8Z,11Z)-tetradecatrienoyl-CoA → H+ + NADH + 3-oxo-(5Z,8Z,11Z)-tetradecatrienoyl-CoA in the peroxisome. 3-hydroxyacyl-CoA dehydrogenase (n-3,C14:3), encoded by Hsd17b4 or Ehhadh.
- CoA + 3-oxo-(5Z,8Z,11Z)-tetradecatrienoyl-CoA → acetyl-coa + cis,cis,cis-3,6,9-dodecatrienoyl-coa in the peroxisome. acetyl-CoA C-acyltransferase (n-3,C14:3), encoded by LOC100754813 or LOC100753943.
- (2e,6z,9z)-dodecatrienoyl-coa ⇌ cis,cis,cis-3,6,9-dodecatrienoyl-coa in the peroxisome. Dodecenoyl-CoA isomerase (n-3,C12:3), encoded by Eci2 or Ehhadh.
- h2o + CoA + NAD+ + cis,cis,cis-3,6,9-dodecatrienoyl-coa → H+ + acetyl-coa + NADH + (4z,7z)-decadienoyl-coa in the peroxisome. Beta oxidation of fatty acid, encoded by Hsd17b4 or (Ehhadh and Scp2) or LOC100753943 or LOC100754813.
- acetyl-coa + l-carnitine ⇌ CoA + o acetylcarnitine c9h17no4 in the peroxisome. carnitine O-acetyltransferase, reverse direction, peroxisomal (EC 2.3.1.7), encoded by Crat.
- CoA + 3-ketopalmitoleoyl-CoA ⇌ acetyl-coa + cis-7-tetradecenoyl-CoA in the peroxisome. Acetyl Coenzyme A C-Acyltransferase, encoded by LOC100754813 or Scp2.
- CoA + 3-oxomyrist-7-enoyl coenzyme a ⇌ acetyl-coa + (5z)-dodecenoyl-coa in the peroxisome. Acetyl Coenzyme A C-Acyltransferase, encoded by LOC100754813 or Scp2.
- 2 H+ + CoA + (6Z,9Z,12Z,15Z,18Z)-3-oxotetracosapentaenoyl-CoA(4-) ⇌ acetyl-coa + adrenyl coenzyme a in the peroxisome. Acetyl Coenzyme A C-Acyltransferase, encoded by LOC100754813 or Scp2.
- o2 + H+ + NADH + adrenyl coenzyme a → 2 h2o + NAD+ + docosa-4,7,10,13,16-pentaenoyl coenzyme a in the peroxisome. fatty acyl-CoA desaturase (n-C22:4CoA -> n-C22:5CoA), encoded by Fads2 or Fads3.
- o2 + docosa-4,7,10,13,16-pentaenoyl coenzyme a → hydrogen peroxide + (2Z,4Z,7Z,10Z,13Z,16Z)-docosahexaenoyl-CoA in the peroxisome. acyl-CoA oxidase (n-3,C22:5), encoded by Acox1.
- H+ + NADPH + (2Z,4Z,7Z,10Z,13Z,16Z)-docosahexaenoyl-CoA ⇌ NADP+ + (3Z,7Z,10Z,13Z,16Z)-docosapentaenoyl-CoA in the peroxisome. 2,4 Dienoyl-CoA reductase (n-3,C22:5), encoded by Decr2 or Pecr.
- 2e,7z,10z,13z,16z-docosapentaenoyl-coa ⇌ (3Z,7Z,10Z,13Z,16Z)-docosapentaenoyl-CoA in the peroxisome. Dodecenoyl-CoA isomerase (n-3,C22:5), encoded by Eci2 or Ehhadh.
- h2o + adrenyl coenzyme a → H+ + CoA + adrenic acid; 7z,10z,13z,16z-docosatetraenoic acid in the peroxisome. peroxisomal acyl-CoA thioesterase (C22:4) (EC 3.1.2.-), encoded by LOC100761464 or LOC100773433 or Acot11 or Acot13 or Acot9 or Yod1 or Acot6 or LOC100774836.
- CoA + atp c10h12n5o13p3 + adrenic acid; 7z,10z,13z,16z-docosatetraenoic acid → diphosphate + adrenyl coenzyme a + amp c10h12n5o7p in the peroxisome. fatty-acid--CoA ligase (n-C22:4), encoded by Acsl1 or Acsl3 or Slc27a2 or Slc27a2 or Acsl4 or Acsl6 or LOC100772169 or Acsbg2 or Acsl5 or LOC100773414.
- trans-dodec-2-enoyl-coa ⇌ (5z)-dodecenoyl-coa in the peroxisome. Dodecenoyl Coenzyme A Isomerase, encoded by Ehhadh or Eci1 or Eci2.
- FAD + cis-7-tetradecenoyl-CoA ⇌ FADH2 + trans,cis-myristo-2,7-dienoyl coenzyme a in the peroxisome. RE2914X, encoded by Acox1 or Acox3.
- h2o + trans,cis-myristo-2,7-dienoyl coenzyme a ⇌ (S)-3-hydroxy-(7Z)-tetradecenoyl-CoA in the peroxisome. Enoyl Coenzyme A Hydratase, encoded by Ehhadh.
- NAD+ + (S)-3-hydroxy-(7Z)-tetradecenoyl-CoA ⇌ H+ + NADH + 3-oxomyrist-7-enoyl coenzyme a in the peroxisome. 3-Hydroxyacyl Coenzyme A Dehydrogenase, encoded by Hsd17b4 or Ehhadh.
- o2 + (4z,7z)-decadienoyl-coa → hydrogen peroxide + 2-trans-4-cis-7-cis-decatrienoyl-coa in the peroxisome. acyl-CoA oxidase (n-3,C10:2), encoded by Acox1.
- H+ + NADPH + 2-trans-4-cis-7-cis-decatrienoyl-coa ⇌ NADP+ + (3z,7z)-decadienoyl-coa in the peroxisome. 2,4 Dienoyl-CoA reductase (n-3,C10:2), encoded by Decr2 or Pecr.
- 2-trans-7-cis-decadienoyl-coa ⇌ (3z,7z)-decadienoyl-coa in the peroxisome. Dodecenoyl-CoA isomerase (n-3,C10:2), encoded by Eci2 or Ehhadh.
- (3z,7z)-decadienoyl-coa ⇌ 2-trans-7-cis-decadienoyl-coa in the peroxisome. Isomerization (C10:2), Peroxisomal, encoded by Ehhadh or Eci2.
- h2o + 2-trans-7-cis-decadienoyl-coa ⇌ (S)-3-hydroxy-(7Z)-decanoyl-CoA in the peroxisome. 3-hydroxyacyl-CoA dehydratase (n-3,C10:2), encoded by Hsd17b4 or Ehhadh.
- NAD+ + (S)-3-hydroxy-(7Z)-decanoyl-CoA → H+ + NADH + (S)-3-oxo-(7Z)-decanoyl-CoA in the peroxisome. 3-hydroxyacyl-CoA dehydrogenase (n-3,C10:2), encoded by Hsd17b4 or Ehhadh.
- CoA + (S)-3-oxo-(7Z)-decanoyl-CoA → acetyl-coa + 5-octenoyl coenzyme a in the peroxisome. acetyl-CoA C-acyltransferase (n-3,C10:2), encoded by LOC100754813 or LOC100753943.
- o2 + 5-octenoyl coenzyme a → hydrogen peroxide + (2e,5z)-octadienoyl-coa in the peroxisome. acyl-CoA oxidase (n-3,C8:1), encoded by Acox1.
- h2o + (2e,5z)-octadienoyl-coa ⇌ 3(S)-hydroxy-(5Z)-Octenoyl-CoA in the peroxisome. 3-hydroxyacyl-CoA dehydratase (n-3,C8:1), encoded by Hsd17b4 or Ehhadh.
- NAD+ + 3(S)-hydroxy-(5Z)-Octenoyl-CoA → H+ + NADH + 3-oxo-(5Z)-Octenoyl-CoA in the peroxisome. 3-hydroxyacyl-CoA dehydrogenase (n-3,C8:1), encoded by Hsd17b4 or Ehhadh.
- CoA + 3-oxo-(5Z)-Octenoyl-CoA → acetyl-coa + 3-hexenoyl coenzyme a in the peroxisome. acetyl-CoA C-acyltransferase (n-3,C8:1), encoded by LOC100754813 or LOC100753943.
- trans-hex-2-enoyl-coa ⇌ 3-hexenoyl coenzyme a in the peroxisome. Dodecenoyl-CoA isomerase (n-3,C8:1), encoded by Eci2 or Ehhadh.
- 3-hexenoyl coenzyme a ⇌ trans-hex-2-enoyl-coa in the peroxisome. Isomerization (C6:1), Peroxisomal, encoded by Ehhadh or Eci2.
- h2o + trans-hex-2-enoyl-coa ⇌ (S)-3-Hydroxyhexanoyl-CoA in the peroxisome. 3-hydroxyacyl-CoA dehydratase (n-C6:0), encoded by Hsd17b4 or Ehhadh.
- NAD+ + (S)-3-Hydroxyhexanoyl-CoA → H+ + NADH + 3-oxohexanoyl-coa in the peroxisome. 3-hydroxyacyl-CoA dehydrogenase (n-C6:0), encoded by Hsd17b4 or Ehhadh.
- CoA + 3-oxohexanoyl-coa → acetyl-coa + butanoyl-coa in the peroxisome. acetyl-CoA C-acyltransferase (n-C6:0), encoded by LOC100754813 or LOC100753943.
- o2 + butanoyl-coa → hydrogen peroxide + crotonoyl-coa in the peroxisome. Butanoyl-CoA:oxygen 2-oxidoreductase, encoded by Acox1.
- l-carnitine + 5-octenoyl coenzyme a → CoA + c8:1fatty acyl-carnitine, derived from c18:3 in the peroxisome. Beta oxidation of fatty acid, encoded by Crat or Crot.
- c8:1fatty acyl-carnitine, derived from c18:3 [peroxisome] → c8:1fatty acyl-carnitine, derived from c18:3 [cytosol]. Beta oxidation of fatty acid, no gene assigned.
- c8:1fatty acyl-carnitine, derived from c18:3 [cytosol] → c8:1fatty acyl-carnitine, derived from c18:3 [mitochondrion]. Beta oxidation of fatty acid, encoded by Slc25a20.
- CoA + c8:1fatty acyl-carnitine, derived from c18:3 → l-carnitine + 5-octenoyl coenzyme a in the mitochondrion. C8:1 (from C18:3) transport into the mitochondria, encoded by Cpt2.
- CoA + tetradecanoylcarnitine ⇌ l-carnitine + tetradecanoyl-coa (n-c14:0coa) in the mitochondrion. Carnitine O-Acetyltransferase, encoded by Crat or Cpt2.
- CoA + 11-octadecenoyl carnitine ⇌ l-carnitine + cis-vaccenoyl CoA in the mitochondrion. Transport of 11-Octadecenoyl Carnitine into the Mitochondrial Matrix, encoded by Cpt2.
- l-carnitine + palmitoyl-coa (n-c16:0coa) ⇌ CoA + L-Palmitoylcarnitine in the mitochondrion. Palmitoyl-CoA:L-carnitine O-palmitoyltransferase Fatty acid metabolism EC:2.3.1.21, encoded by Cpt1a and Cpt2.
- CoA + L-Palmitoylcarnitine → l-carnitine + palmitoyl-coa (n-c16:0coa) in the mitochondrion. C160 transport into the mitochondria (EC 2.3.1.21), encoded by Cpt2.
- 2 H+ + l-carnitine + hexadec-2-enoyl-CoA ⇌ CoA + L-Palmitoylcarnitine in the mitochondrion. Palmitoyl Coenzyme A:L-Carnitine O-Palmitoyltransferase, encoded by Cpt1a or Cpt2.
- h2o + FAD + palmitoyl-coa (n-c16:0coa) → FADH2 + 3-hydroxyhexadecanoylcoa in the mitochondrion. Fatty Acid Beta Oxidation (C16->C16Oh), Mitochondrial, encoded by Acadvl and Hadha.
- NAD+ + 3-hydroxyhexadecanoylcoa → H+ + NADH + 3-oxohexadecanoyl-coa in the mitochondrion. (S)-3-Hydroxyhexadecanoyl-CoA:NAD+ oxidoreductase Fatty acid elongation in mitochondria / Fatty acid metabolism EC:1.1.1.211 EC:1.1.1.35, encoded by Hadha or Ehhadh or Hadh.
- CoA + 3-oxohexadecanoyl-coa → acetyl-coa + tetradecanoyl-coa (n-c14:0coa) in the mitochondrion. myristoyl-CoA:acetylCoA C-myristoyltransferase Fatty acid elongation in mitochondria / Fatty acid metabolism EC:2.3.1.16, encoded by Hadhb or Scp2.
- FAD + tetradecanoyl-coa (n-c14:0coa) → FADH2 + (2e)-tetradecenoyl coenzyme a in the mitochondrion. acyl-CoA dehydrogenase (n-C14:0), encoded by Acadm or Acadl or Acadvl or Acad9.
- h2o + (2e)-tetradecenoyl coenzyme a ⇌ (s)-3-hydroxytetradecanoyl-coa in the mitochondrion. 3-hydroxyacyl-CoA dehydratase (n-C14:0), encoded by Hadha.
- NAD+ + (s)-3-hydroxytetradecanoyl-coa → H+ + NADH + 3-oxotetradecanoyl-coa in the mitochondrion. 3-hydroxyacyl-CoA dehydrogenase (n-C14:0), encoded by Hadha or Ehhadh or Hadh or Hsd17b10 or Hadhb.
- CoA + 3-oxotetradecanoyl-coa → acetyl-coa + dodecanoyl-coa (n-c12:0coa) in the mitochondrion. acetyl-CoA C-acyltransferase (n-C14:0), encoded by Acaa2 or Hadhb or Scp2.
- FAD + dodecanoyl-coa (n-c12:0coa) → FADH2 + trans-dodec-2-enoyl-coa in the mitochondrion. acyl-CoA dehydrogenase (n-C12:0), encoded by Acadm or Acadl or Acadvl.
- h2o + trans-dodec-2-enoyl-coa ⇌ (s)-3-hydroxydodecanoyl-coa in the mitochondrion. 3-hydroxyacyl-CoA dehydratase (n-C12:0), encoded by Hadha.
- NAD+ + (s)-3-hydroxydodecanoyl-coa → H+ + NADH + 3-oxododecanoyl-coa in the mitochondrion. 3-hydroxyacyl-CoA dehydrogenase (n-C12:0), encoded by Hadha or Ehhadh or Hadh or Hsd17b10 or Hadhb.
- CoA + 3-oxododecanoyl-coa → acetyl-coa + decanoyl-coa (n-c10:0coa) in the mitochondrion. acetyl-CoA C-acyltransferase (n-C12:0), encoded by Acaa2 or Hadhb.
- h2o + decanoyl-coa (n-c10:0coa) → CoA + H+ + decanoate (n-c10:0) in the mitochondrion. mitochondrial acyl-CoA thioesterase (C10:0), encoded by Acot7 or Them4 or Acot13.
- CoA + atp c10h12n5o13p3 + decanoate (n-c10:0) → amp c10h12n5o7p + diphosphate + decanoyl-coa (n-c10:0coa) in the mitochondrion. fatty-acid--CoA ligase (n-C10:0), mitochondrial, encoded by LOC100767739 or LOC100755056 or Acsm3 or LOC100767354 or LOC100755162.
- FAD + decanoyl-coa (n-c10:0coa) → FADH2 + trans-dec-2-enoyl-coa in the mitochondrion. acyl-CoA dehydrogenase (n-C10:0), encoded by Acadm or Acadl or Acadvl.
- trans-dodec-2-enoyl-coa ⇌ 3Z-dodecenoyl-CoA in the mitochondrion. dodecenoyl-Coenzyme A delta isomerase, encoded by Eci1 or LOC100773350 or Eci2.
- h2o + CoA + NAD+ + 3Z-dodecenoyl-CoA → acetyl-coa + H+ + NADH + decanoyl-coa (n-c10:0coa) in the mitochondrion. Beta oxidation fatty acid, encoded by (Eci1 or LOC100773350 or Eci2) and Hadha and Hadhb.
- NADP+ + dodecanoyl-coa (n-c12:0coa) ⇌ H+ + NADPH + trans-dodec-2-enoyl-coa in the mitochondrion. trans-Dodec-2-enoyl-CoA reductase Fatty acid elongation in mitochondria EC:1.3.1.38, encoded by Pecr or Mecr.
- NADP+ + tetradecanoyl-coa (n-c14:0coa) ⇌ H+ + NADPH + (2e)-tetradecenoyl coenzyme a in the mitochondrion. trans-Tetradec-2-enoyl-CoA reductase Fatty acid elongation in mitochondria EC:1.3.1.38, encoded by Pecr or Mecr.
- h2o + (2e)-tetradecenoyl coenzyme a → (s)-3-hydroxytetradecanoyl-coa in the mitochondrion. (S)-3-Hydroxytetradecanoyl-CoA hydro-lyase Fatty acid elongation in mitochondria / Fatty acid metabolism EC:4.2.1.17, encoded by Hadha or Echs1 or Ehhadh.
- h2o + CoA + NAD+ + FAD + tetradecanoyl-coa (n-c14:0coa) → acetyl-coa + H+ + NADH + FADH2 + dodecanoyl-coa (n-c12:0coa) in the mitochondrion. Beta oxidation of long chain fatty acid, encoded by Acadl and (Echs1 or Hadh or Hadha) and (Acaa2 or Hadhb).
- FAD + tetradecanoyl-coa (n-c14:0coa) → FADH2 + (2e)-tetradecenoyl coenzyme a in the mitochondrion. Medium-Chain Acyl Coenzyme A Dehydrogenase, encoded by Acadvl or Acadl or Acadm or Acad9.
- FAD + palmitoyl-coa (n-c16:0coa) → FADH2 + trans-hexadec-2-enoyl-coa in the mitochondrion. acyl-CoA dehydrogenase (n-C16:0), encoded by Acadm or Acadl or Acadvl or Acad9.
- h2o + trans-hexadec-2-enoyl-coa ⇌ (s)-3-hydroxyhexadecanoyl-coa in the mitochondrion. 3-hydroxyacyl-CoA dehydratase (n-C16:0), encoded by Hadha.
- NAD+ + (s)-3-hydroxyhexadecanoyl-coa → H+ + NADH + 3-oxohexadecanoyl-coa in the mitochondrion. 3-hydroxyacyl-CoA dehydrogenase (n-C16:0), encoded by Hsd17b10 or Hadha or Hadh.
- 4 h2o + 4 CoA + 4 NAD+ + 3 FAD + trans-hexadec-2-enoyl-coa → 4 acetyl-coa + 4 H+ + 4 NADH + 3 FADH2 + octanoyl-coa (n-c8:0coa) in the mitochondrion. Beta Oxidation Fatty Acid, encoded by Acadm or Acads.
- NADP+ + palmitoyl-coa (n-c16:0coa) ⇌ H+ + NADPH + trans-hexadec-2-enoyl-coa in the mitochondrion. Trans-Hexadec-2-Enoyl Coenzyme A Reductase, encoded by Pecr or Mecr.
- FAD + palmitoyl-coa (n-c16:0coa) → FADH2 + trans-hexadec-2-enoyl-coa in the mitochondrion. Palmitoyl Coenzyme A:Oxygen 2-Oxidoreductase, encoded by Acadvl or Acadl or Acadm.
- FAD + cis-vaccenoyl CoA → FADH2 + (2E,9Z)-octadecadienoyl-CoA(4-) in the mitochondrion. acyl-CoA dehydrogenase (n-c18:1(n-7)), encoded by Acadm or Acadl or Acadvl or Acad9.
- h2o + (2E,9Z)-octadecadienoyl-CoA(4-) → (s)-3-hydroxy-11-cis-octadecenoyl coenzyme a in the mitochondrion. Enoyl Coenzyme A Hydratase, encoded by Hadha or Echs1.
- NAD+ + (s)-3-hydroxy-11-cis-octadecenoyl coenzyme a → H+ + NADH + (11Z)-3-oxooctadecenoyl-CoA in the mitochondrion. 3-Hydroxyacyl Coenzyme A Dehydrogenase, encoded by Hsd17b10 or Hadha or Hadh.
- CoA + (11Z)-3-oxooctadecenoyl-CoA → acetyl-coa + hexadec-2-enoyl-CoA in the mitochondrion. Acetyl Coenzyme A C-Acyltransferase, encoded by Hadha or Hadhb or Acaa2.
- FAD + hexadec-2-enoyl-CoA ⇌ FADH2 + trans,cis-hexadeca-2,9-dienoyl coenzyme a in the mitochondrion. acyl-CoA dehydrogenase (n-9,C16:1), encoded by Acadm or Acadl or Acadvl or Acad9.
- h2o + trans,cis-hexadeca-2,9-dienoyl coenzyme a ⇌ (S)-3-hydroxy-(9Z)-hexadecenoyl-CoA in the mitochondrion. 3-hydroxyacyl-CoA dehydratase (n-9,C16:1), encoded by Echs1 or Hadha or Ehhadh.
- NAD+ + (S)-3-hydroxy-(9Z)-hexadecenoyl-CoA ⇌ H+ + NADH + 3-ketopalmitoleoyl-CoA in the mitochondrion. 3-hydroxyacyl-CoA dehydrogenase (n-9,C16:1), encoded by Hadha or Ehhadh or Hadh or Hsd17b10 or Hadhb.
- h2o + hexadec-2-enoyl-CoA → CoA + H+ + hexadecenoate (n-c16:1) in the mitochondrion. mitochondrial acyl-CoA thioesterase (C16:1), encoded by Acot7 or Acot9 or Acot13 or Them4 or Them5 or Acot11.
- CoA + atp c10h12n5o13p3 + hexadecenoate (n-c16:1) → amp c10h12n5o7p + diphosphate + hexadec-2-enoyl-CoA in the mitochondrion. Long-Chain-Fatty-Acid- Coenzyme A Ligase, encoded by Acsl3.
- h2o + CoA + NAD+ + hexadec-2-enoyl-CoA → acetyl-coa + H+ + NADH + tetradecanoyl-coa (n-c14:0coa) in the mitochondrion. Beta oxidation fatty acid, encoded by Hadha and Hadhb.
- h2o + (2E,9Z)-octadecadienoyl-CoA(4-) ⇌ (S)-3-hyroxy-(9Z)-octadecenoyl-CoA in the mitochondrion. 3-hydroxyacyl-CoA dehydratase (n-c18:1(n-7)), encoded by Hadha or Echs1 or Ehhadh.